Reactions with no subsystem in Escherichia coli PA24
Subsystem of AGORA2 Escherichia coli PA24, a genome-scale metabolic model of Escherichia coli PA24, version 2.01. It holds 36 reactions and 14 genes.

1. ATP synthase (four protons for one ATP), periplasmatic
   ADP [cytosol] + 4 H+ [periplasm] + phosphate [cytosol] → ATP [cytosol] + H2O [cytosol] + 3 H+ [cytosol]

2. cytochrome oxidase bd (ubiquinol-8: 2 protons), periplasmatic
   2 H+ [cytosol] + 0.5 O2 [cytosol] + Ubiquinol-8 [cytosol] → H2O [cytosol] + 2 H+ [periplasm] + Ubiquinone-8 [cytosol]

3. formate dehydrogenase (quinone-8: 2 protons), periplasmatic
   Formate [cytosol] + 3 H+ [cytosol] + Ubiquinone-8 [cytosol] → CO2 [cytosol] + 2 H+ [periplasm] + Ubiquinol-8 [cytosol]

4. FMNH2-dependent monooxygenase, EC 1.14.14.5
   Reduced FMN + Isethionic acid + O2 → FMN + glycolaldehyde + H2O + H+ + Sulfite  (cytosol)
   Genes: ECPA24_RS19790
   MetaNetX MNXR82815

5. FMNH2-dependent monooxygenase (methanesulfonate), EC 1.14.14.34, 1.14.14.5, 1.14.14.
   Reduced FMN + methanesulfonate + O2 → formaldehyde + FMN + H2O + H+ + Sulfite  (cytosol)
   Genes: ECPA24_RS19790
   MetaNetX MNXR82816

6. FMNH2-dependent monooxygenase (ethanesulfonate)
   ethanesulfonate + Reduced FMN + O2 → Acetaldehyde + FMN + H2O + H+ + Sulfite  (cytosol)
   Genes: ECPA24_RS19790
   MetaNetX MNXR82817

7. FMNH2-dependent monooxygenase (butanesulfonate), EC 1.14.14.5
   butanesulfonate + Reduced FMN + O2 → Butanal + FMN + H2O + H+ + Sulfite  (cytosol)
   Genes: ECPA24_RS19790
   MetaNetX MNXR82818

8. FMN-dependent monooxygenase (hexanesulfonate)
   Reduced FMN + hexanesulfonate + O2 → FMN + H2O + H+ + hexanal + Sulfite  (cytosol)
   Genes: ECPA24_RS19790
   MetaNetX MNXR94327

9. FMNH2-dependent monooxygenase (sulfoacetate)
   Reduced FMN + O2 + sulfoacetate → FMN + glyoxylate + H2O + H+ + Sulfite  (cytosol)
   Genes: ECPA24_RS19790
   MetaNetX MNXR82820

10. frdo, EC 1.18.1.2
   Reduced ferredoxin + NADP+ → Oxidized ferredoxin + H+ + NADPH  (cytosol)
   Genes: ECPA24_RS02695

11. hydrogen:ferredoxin oxidoreductase, EC 1.12.7.2
   Reduced ferredoxin → Oxidized ferredoxin + Hydrogen  (cytosol)

12. hydrogenase (ubiquinone-8: 2 protons), periplasmatic
   Hydrogen [cytosol] + 2 H+ [cytosol] + Ubiquinone-8 [cytosol] → 2 H+ [periplasm] + Ubiquinol-8 [cytosol]

13. Hydrogenase (menaquinone8: 2 protons), periplasmatic
   Hydrogen [cytosol] + 2 H+ [cytosol] + Menaquinone 8 [cytosol] → 2 H+ [periplasm] + Menaquinol 8 [cytosol]

14. Cytochrome oxidase, proton pump (Menaquinol), periplasmatic
   4 H+ [cytosol] + Menaquinol 8 [cytosol] + 0.5 O2 [cytosol] → H2O [cytosol] + 4 H+ [periplasm] + Menaquinone 8 [cytosol]

15. NADH dehydrogenase (menaquinone-8 & 0 protons), EC 1.6.5.3
   H+ + Menaquinone 8 + NADH → Menaquinol 8 + NAD+  (cytosol)
   Genes: ECPA24_RS18050
   MetaNetX MNXR83428

16. cytochrome oxidase bd (menaquinol-8: 2 protons), periplasmatic
   2 H+ [cytosol] + Menaquinol 8 [cytosol] + 0.5 O2 [cytosol] → H2O [cytosol] + 2 H+ [periplasm] + Menaquinone 8 [cytosol]

17. bio1
   0.0079397 10-Formyltetrahydrofolate + 0.0079397 2-Demethylmenaquinone 8 + 0.0079397 5-Methyltetrahydrofolate + 0.0079397 acyl carrier protein + 0.0018061 Peptidoglycan polymer (n subunits) + 0.0079397 Adenosylcobalamin + 0.26756 L-alanine + 0.0079397 S-Adenosyl-L-methionine + 0.1934 L-arginine + 0.14833 L-asparagine + 0.14833 L-aspartate + 41.2914 ATP + 0.0079397 calcium(2+) + 0.0079397 Chloride + 0.0085871 cardiolipin (tetraoctadecanoyl, n-C18:0) + 0.0085871 cardiolipin (14-methyl-hexadecanoyl, anteiso-C17) + 0.0085871 cardiolipin (15-methyl-hexadecanoyl, iso-C17) + 0.0079397 CoA + 0.0079397 Co2+ + 0.025039 core oligosaccharide lipid A + 0.026124 CTP + 0.0079397 Cu2+ + 0.056954 L-cysteine + 0.013329 dATP + 0.013544 dCTP + 0.013544 dGTP + DNA replication + 0.013329 dTTP + 0.0079397 FAD + 0.0079397 Fe2+ + 0.0079397 Fe3+ + 0.261 L-glutamine + 0.261 L-glutamate + 0.40933 Glycine + 0.0079397 Reduced glutathione + 0.042403 GTP + 41.257 H+ + 0.081948 L-histidine + 0.27043 L-isoleucine + 0.0079397 potassium + 0.02504 KDO(2)-lipid IV(A) with laurate + 0.34746 L-leucine + 0.3237 L-lysine + 0.1135 L-methionine + 0.0079397 magnesium + 0.0079397 Mn2+ + 0.0079397 Menaquinone 8 + 0.0079397 NAD+ + 0.0079397 NADP+ + 0.0085871 phosphatidylethanolamine (dioctadecanoyl, n-C18:0) + 0.0085871 Phosphatidylethanolamine (14-methyl-hexadecanoyl, anteiso-C17) + 0.0085871 Phosphatidylethanolamine (15-methyl-hexadecanoyl, iso-C17) + 0.0085871 Phosphatidylglycerol (dioctadecanoyl, n-C18:0) + 0.0085871 Phosphatidylglycerol (14-methyl-hexadecanoyl, anteiso-C17) + 0.0085871 Phosphatidylglycerol (15-methyl-hexadecanoyl, iso-C17) + 0.17619 L-phenylalanine + 0.0079397 Protoheme + 0.16103 L-proline + Protein biosynthesis + 0.0079397 Putrescine + 0.0079397 Pyridoxal 5-phosphate + 0.0079397 Ubiquinone-8 + 0.0079397 Riboflavin + RNA transcription + 0.21675 L-serine + 0.0079397 Siroheme + 0.0079397 sulfate + 0.0079397 Spermidine + 0.0079397 5,6,7,8-Tetrahydrofolate + 0.0079397 Thiamine diphosphate + 0.18684 L-threonine + 0.054496 L-tryptophan + 0.11104 L-tyrosine + 0.0018061 Undecaprenyl diphosphate + 0.028225 UTP + 0.30772 L-valine + 0.0079397 Zinc → 0.0072242 Peptidoglycan polymer (n-1 subunits) + 41.257 ADP + 0.0079397 apoprotein + Produced biomass + 0.0079397 Cobinamide + 0.0079397 5,6-Dimethylbenzimidazole + 45.354 H2O + 41.2491 phosphate + 0.18489 Diphosphate  (cytosol)

18. Dimethyl sulfoxide reductase (Menaquinol 8), EC 1.8.5.3
   Dimethyl sulfoxide + Menaquinol 8 → Dimethyl sulfide + H2O + Menaquinone 8  (cytosol)
   Genes: (ECPA24_RS09775 or ECPA24_RS19980) and (ECPA24_RS19985 or ECPA24_RS09770) and (ECPA24_RS09780 or ECPA24_RS19975)
   MetaNetX MNXR26703

19. Dimethyl sulfoxide reductase (Menaquinol), periplasmatic
   Dimethyl sulfoxide [periplasm] + Menaquinol 8 [cytosol] → Dimethyl sulfide [periplasm] + H2O [periplasm] + Menaquinone 8 [cytosol]

20. Ammonia-forming cytochrome c nitrite reductase, periplasmic (Menaquinol), periplasmatic
   2 H+ [periplasm] + 3 Menaquinol 8 [cytosol] + Nitrite [periplasm] → 2 H2O [periplasm] + 3 Menaquinone 8 [cytosol] + Ammonium [periplasm]

21. Nitrate reductase (Menaquinol-8), periplasmatic
   2 H+ [cytosol] + Menaquinol 8 [cytosol] + Nitrate [cytosol] → H2O [cytosol] + 2 H+ [periplasm] + Menaquinone 8 [cytosol] + Nitrite [cytosol]

22. Cytochrome c nitrite reductase, EC 1.7.2.2
   6 Ferricytochrome c + 2 H2O + Ammonium ⇌ 6 Ferrocytochrome C + 8 H+ + Nitrite  (cytosol)
   Genes: ECPA24_RS01875
   MetaNetX MNXR93873

23. Respiratory nitrate reductase, periplasmic (Menaquinol), periplasmatic
   Menaquinol 8 [cytosol] + Nitrate [periplasm] → H2O [periplasm] + Menaquinone 8 [cytosol] + Nitrite [periplasm]

24. Ammonia-forming cytochrome c nitrite reductase, periplasmic (Ubiquinol), periplasmatic
   2 H+ [periplasm] + Nitrite [periplasm] + 3 Ubiquinol-8 [cytosol] → 2 H2O [periplasm] + Ammonium [periplasm] + 3 Ubiquinone-8 [cytosol]

25. Trimethylamine N-oxide reductase (menaquinol 8), EC 1.6.6.9
   H+ + Menaquinol 8 + Trimethylamine N-oxide → H2O + Menaquinone 8 + trimethylamine  (cytosol)
   Genes: (ECPA24_RS19980 or ECPA24_RS09775) and (ECPA24_RS19975 or ECPA24_RS09780) and (ECPA24_RS09770 or ECPA24_RS19985)
   MetaNetX MNXR26708

26. Trimethylamine N-oxide reductase menaquinol 8 (extracellular) irreversible, periplasmatic
   H+ [periplasm] + Menaquinol 8 [cytosol] + Trimethylamine N-oxide [periplasm] → H2O [periplasm] + Menaquinone 8 [cytosol] + trimethylamine [periplasm]

27. Trimethylamine N-oxide reductase demethylmenaquinol 8 (extracellular), periplasmatic
   2-Demethylmenaquinol 8 [cytosol] + H+ [periplasm] + Trimethylamine N-oxide [periplasm] ⇌ 2-Demethylmenaquinone 8 [cytosol] + H2O [periplasm] + trimethylamine [periplasm]

28. Hydrogenase (Demethylmenaquinone-8: 2 protons), EC 1.12.99.6
   2-Demethylmenaquinone 8 + Hydrogen → 2-Demethylmenaquinol 8  (cytosol)
   Genes: (ECPA24_RS07500 or ECPA24_RS19240) and (ECPA24_RS07515 or ECPA24_RS19235)
   MetaNetX MNXR69268

29. Dimethyl sulfoxide reductase (Demethylmenaquinol 8), EC 1.8.5.3
   2-Demethylmenaquinol 8 + Dimethyl sulfoxide → 2-Demethylmenaquinone 8 + Dimethyl sulfide + H2O  (cytosol)
   Genes: (ECPA24_RS09780 or ECPA24_RS19975) and (ECPA24_RS19985 or ECPA24_RS09770) and (ECPA24_RS09775 or ECPA24_RS19980)
   MetaNetX MNXR26772

30. NADH dehydrogenase (demethylmenaquinone-8 & 0 protons), EC 1.6.5.3
   2-Demethylmenaquinone 8 + H+ + NADH → 2-Demethylmenaquinol 8 + NAD+  (cytosol)
   Genes: ECPA24_RS18050
   MetaNetX MNXR26765

31. Dimethyl sulfoxide reductase (2-demethylmenaquinone), periplasmatic
   2-Demethylmenaquinol 8 [cytosol] + Dimethyl sulfoxide [periplasm] → 2-Demethylmenaquinone 8 [cytosol] + Dimethyl sulfide [periplasm] + H2O [periplasm]

32. Trimethylamine N-oxide reductase (demethylmenaquinol 8), EC 1.6.6.9
   2-Demethylmenaquinol 8 + H+ + Trimethylamine N-oxide → 2-Demethylmenaquinone 8 + H2O + trimethylamine  (cytosol)
   Genes: (ECPA24_RS09775 or ECPA24_RS19980) and (ECPA24_RS19975 or ECPA24_RS09780) and (ECPA24_RS09770 or ECPA24_RS19985)
   MetaNetX MNXR26771

33. NADH dehydrogenase (ubiquinone-8 ), EC 1.6.5.3
   H+ + NADH + Ubiquinone-8 → NAD+ + Ubiquinol-8  (cytosol)
   Genes: ECPA24_RS18050
   MetaNetX MNXR83430

34. NADH dehydrogenase (ubiquinone-8 & 3.5 protons), periplasmatic
   4.5 H+ [cytosol] + NADH [cytosol] + Ubiquinone-8 [cytosol] → 3.5 H+ [periplasm] + NAD+ [cytosol] + Ubiquinol-8 [cytosol]

35. Nitrate reductase (Ubiquinol-8), periplasmatic
   2 H+ [cytosol] + Nitrate [cytosol] + Ubiquinol-8 [cytosol] → H2O [cytosol] + 2 H+ [periplasm] + Nitrite [cytosol] + Ubiquinone-8 [cytosol]

36. Respiratory nitrate reductase, periplasmic (Ubiquinol), periplasmatic
   Nitrate [periplasm] + Ubiquinol-8 [cytosol] → H2O [periplasm] + Nitrite [periplasm] + Ubiquinone-8 [cytosol]